A KEGG organism pathway
Organism: Calothrix sp. NIES-2098 (Prokaryotes > Bacteria > Cyanobacteriota > Calothrix) (part 3 of 3)
Projected from a reference pathway through KEGG orthologs, so not all of it need apply to this organism.

Further reactions
  L-Proline <=> (S)-1-Pyrroline-5-carboxylate. L-Proline + Quinone <=> (S)-1-Pyrroline-5-carboxylate + Hydroquinone (R01253, EC 1.5.5.2). Catalysed by RHH-type transcriptional regulator, proline utilization regulon repressor / proline dehydrogenase / delta 1-pyrroline-5-carboxylate dehydrogenase: NIES2098_09740.
  ATP + Glycerol <=> ADP + sn-Glycerol 3-phosphate (R00847, EC 2.7.1.30). Catalysed by glycerol kinase: glpK (NIES2098_34830).
  Links 1-Acylglycerol and Glycerol. 1-Acylglycerol + H2O <=> Glycerol + Fatty acid (R01351, EC 3.1.1.23). Catalysed by acylglycerol lipase: NIES2098_50760, NIES2098_57380.
  Links D-Glyceraldehyde and D-Glycerate. D-Glyceraldehyde + NAD+ + H2O <=> D-Glycerate + NADH + H+ (R01752, EC 1.2.1.3). Catalysed by aldehyde dehydrogenase (NAD+): NIES2098_40210, NIES2098_58610.
  Links Triacylglycerol and 1,2-Diacyl-sn-glycerol. Triacylglycerol + H2O <=> 1,2-Diacyl-sn-glycerol + Fatty acid (R02250, EC 3.1.1.3). Catalysed by triacylglycerol lipase: NIES2098_43360.
  Phosphatidate <=> CDP-diacylglycerol. CTP + Phosphatidate <=> Diphosphate + CDP-diacylglycerol (R01799, EC 2.7.7.41). Catalysed by phosphatidate cytidylyltransferase: NIES2098_22370.
  Phosphatidate <=> 1-Acyl-sn-glycerol 3-phosphate. Phosphatidate + CoA <=> 1-Acyl-sn-glycerol 3-phosphate + Acyl-CoA (R02241, EC 2.3.1.51). Catalysed by 1-acyl-sn-glycerol-3-phosphate acyltransferase: NIES2098_62280.
  1,2-Diacyl-sn-glycerol <=> Phosphatidate. ATP + 1,2-Diacyl-sn-glycerol <=> ADP + Phosphatidate (R02240, EC 2.7.1.107). Catalysed by diacylglycerol kinase (ATP): NIES2098_49340.
  Links Triacylglycerol and 1,2-Diacyl-sn-glycerol. Triacylglycerol + CoA <=> 1,2-Diacyl-sn-glycerol + Acyl-CoA (R02251, EC 2.3.1.20). Catalysed by diacylglycerol/phytol O-acyltransferase: NIES2098_37520, NIES2098_43160.
  ADP <=> ATP. ATP + NDP <=> ADP + Nucleoside triphosphate (R00331, EC 2.7.4.6). Catalysed by nucleoside-diphosphate kinase: NIES2098_56450.
  L-Glutamate 5-semialdehyde <=> L-Glutamyl 5-phosphate. L-Glutamate 5-semialdehyde + Orthophosphate + NADP+ <=> L-Glutamyl 5-phosphate + NADPH + H+ (R03313, EC 1.2.1.41). Catalysed by glutamate-5-semialdehyde dehydrogenase: NIES2098_27870, NIES2098_51190.
  N-Acetyl-L-glutamate 5-semialdehyde <=> N-Acetyl-L-glutamate 5-phosphate. N-Acetyl-L-glutamate 5-semialdehyde + Orthophosphate + NADP+ <=> N-Acetyl-L-glutamate 5-phosphate + NADPH + H+ (R03443, EC 1.2.1.38). Catalysed by N-acetyl-gamma-glutamyl-phosphate reductase: NIES2098_60360.
  N-Methylputrescine <=> 1-Methylpyrrolinium. N-Methylputrescine + Oxygen + H+ <=> 1-Methylpyrrolinium + Hydrogen peroxide + Ammonia (R04027, EC 1.4.3.21). Catalysed by primary-amine oxidase: NIES2098_49990.
  L-Ornithine <=> L-Proline. L-Ornithine <=> L-Proline + Ammonia (R00671, EC 4.3.1.12). Catalysed by arginine dihydrolase / ornithine cyclodeaminase: NIES2098_63900.
  sn-Glycerol 3-phosphate <=> Glycerone phosphate. sn-Glycerol 3-phosphate + NAD+ <=> Glycerone phosphate + NADH + H+ (R00842, EC 1.1.1.94). Catalysed by glycerol-3-phosphate dehydrogenase (NAD(P)+): NIES2098_34970.
  sn-Glycerol 3-phosphate <=> Glycerone phosphate. sn-Glycerol 3-phosphate + NADP+ <=> Glycerone phosphate + NADPH + H+ (R00844, EC 1.1.1.94). Catalysed by glycerol-3-phosphate dehydrogenase (NAD(P)+): NIES2098_34970.
  sn-Glycerol 3-phosphate <=> Glycerone phosphate. sn-Glycerol 3-phosphate + FAD <=> Glycerone phosphate + FADH2 (R00848, EC 1.1.5.3). Catalysed by glycerol-3-phosphate dehydrogenase: NIES2098_34820.
  sn-Glycerol 3-phosphate <=> 1-Acyl-sn-glycerol 3-phosphate. Acyl phosphate + sn-Glycerol 3-phosphate <=> 1-Acyl-sn-glycerol 3-phosphate + Orthophosphate (R12241, EC 2.3.1.275). Catalysed by acyl phosphate:glycerol-3-phosphate acyltransferase: NIES2098_11860.
  D-Ribulose 5-phosphate <=> D-Xylulose 5-phosphate (R01529, EC 5.1.3.1). Catalysed by ribulose-phosphate 3-epimerase: NIES2098_68710.
  2-Polyprenyl-6-methoxyphenol <=> 2-Polyprenyl-6-methoxy-1,4-benzoquinone. 2-Polyprenyl-6-methoxyphenol + Oxygen <=> 2-Polyprenyl-6-methoxy-1,4-benzoquinone + H2O (R08773, EC 1.14.13.-). Catalysed by 2-octaprenyl-6-methoxyphenol hydroxylase: NIES2098_45530.
  D-Fructose 6-phosphate <=> D-Fructose 1,6-bisphosphate. ATP + D-Fructose 6-phosphate <=> ADP + D-Fructose 1,6-bisphosphate (R00756, EC 2.7.1.11). Catalysed by ATP-dependent phosphofructokinase / diphosphate-dependent phosphofructokinase: NIES2098_05220, NIES2098_54180.
  D-Fructose 1,6-bisphosphate <=> Glycerone phosphate + D-Glyceraldehyde 3-phosphate (R01068, EC 4.1.2.13). Catalysed by fructose-bisphosphate aldolase, class II: NIES2098_36190; fructose-bisphosphate aldolase, class I: NIES2098_65970.
  D-Glyceraldehyde 3-phosphate <=> Glycerone phosphate (R01015, EC 5.3.1.1). Catalysed by triosephosphate isomerase (TIM): NIES2098_63980.
  D-Glyceraldehyde 3-phosphate <=> 3-Phospho-D-glyceroyl phosphate. D-Glyceraldehyde 3-phosphate + Orthophosphate + NAD+ <=> 3-Phospho-D-glyceroyl phosphate + NADH + H+ (R01061, EC 1.2.1.12, 1.2.1.59). Catalysed by glyceraldehyde 3-phosphate dehydrogenase (phosphorylating): NIES2098_13360; glyceraldehyde-3-phosphate dehydrogenase (NAD(P)+) (phosphorylating): NIES2098_35430.
  D-Glyceraldehyde 3-phosphate <=> 3-Phospho-D-glyceroyl phosphate. D-Glyceraldehyde 3-phosphate + Orthophosphate + NADP+ <=> 3-Phospho-D-glyceroyl phosphate + NADPH + H+ (R01063, EC 1.2.1.59). Catalysed by glyceraldehyde-3-phosphate dehydrogenase (NAD(P)+) (phosphorylating): NIES2098_35430.
  D-Glyceraldehyde 3-phosphate + D-Fructose 6-phosphate <=> D-Erythrose 4-phosphate + D-Xylulose 5-phosphate. D-Fructose 6-phosphate + D-Glyceraldehyde 3-phosphate <=> D-Erythrose 4-phosphate + D-Xylulose 5-phosphate (R01067, EC 2.2.1.1). Catalysed by transketolase: NIES2098_27050, NIES2098_36640.
  D-Glyceraldehyde 3-phosphate + Sedoheptulose 7-phosphate <=> D-Xylulose 5-phosphate + D-Ribose 5-phosphate. Sedoheptulose 7-phosphate + D-Glyceraldehyde 3-phosphate <=> D-Ribose 5-phosphate + D-Xylulose 5-phosphate (R01641, EC 2.2.1.1). Catalysed by transketolase: NIES2098_27050, NIES2098_36640.
  D-Ribose 5-phosphate <=> 5-Phospho-alpha-D-ribose 1-diphosphate. ATP + D-Ribose 5-phosphate <=> AMP + 5-Phospho-alpha-D-ribose 1-diphosphate (R01049, EC 2.7.6.1). Catalysed by ribose-phosphate pyrophosphokinase: NIES2098_25590, NIES2098_45750.
  D-Ribose 5-phosphate <=> D-Ribulose 5-phosphate (R01056, EC 5.3.1.6). Catalysed by ribose 5-phosphate isomerase A: NIES2098_70040.
  D-Glyceraldehyde 3-phosphate + Sedoheptulose 7-phosphate <=> D-Erythrose 4-phosphate + D-Fructose 6-phosphate. Sedoheptulose 7-phosphate + D-Glyceraldehyde 3-phosphate <=> D-Erythrose 4-phosphate + D-Fructose 6-phosphate (R08575, EC 2.2.1.2). Catalysed by transaldolase: NIES2098_13380, NIES2098_44240, NIES2098_59370.
  D-Fructose 6-phosphate <=> D-Fructose 1,6-bisphosphate. D-Fructose 1,6-bisphosphate + H2O <=> D-Fructose 6-phosphate + Orthophosphate (R00762, EC 3.1.3.11). Catalysed by fructose-1,6-bisphosphatase I: NIES2098_59360; fructose-1,6-bisphosphatase II / sedoheptulose-1,7-bisphosphatase: NIES2098_61240.
  D-Fructose 6-phosphate <=> D-Fructose 1,6-bisphosphate. Diphosphate + D-Fructose 6-phosphate <=> Orthophosphate + D-Fructose 1,6-bisphosphate (R00764, EC 2.7.1.90). Catalysed by ATP-dependent phosphofructokinase / diphosphate-dependent phosphofructokinase: NIES2098_05220, NIES2098_54180.
  2-Oxoadipate <=> Glutaryl-CoA. 2-Oxoadipate + CoA + NAD+ <=> Glutaryl-CoA + CO2 + NADH + H+ (R01933, EC 1.2.1.-). Catalysed by dihydrolipoyl dehydrogenase: NIES2098_12160.
  Indole <=> L-Tryptophan. L-Serine + Indole <=> L-Tryptophan + H2O (R00674, EC 4.2.1.20). Catalysed by tryptophan synthase alpha chain: NIES2098_37170; tryptophan synthase beta chain: trpB.
  S-Adenosyl-L-methionine <=> S-Adenosylmethioninamine. S-Adenosyl-L-methionine + H+ <=> S-Adenosylmethioninamine + CO2 (R00178, EC 4.1.1.50). Catalysed by S-adenosylmethionine decarboxylase: NIES2098_02860.
  L-Arginine <=> Agmatine. L-Arginine <=> Agmatine + CO2 (R00566, EC 4.1.1.19). Catalysed by arginine decarboxylase: NIES2098_56440.
  Agmatine <=> Putrescine. Agmatine + H2O <=> Putrescine + Urea (R01157, EC 3.5.3.11). Catalysed by agmatinase: NIES2098_07180.
  Isocitrate <=> Oxalosuccinate. Isocitrate + NADP+ <=> Oxalosuccinate + NADPH + H+ (R01899, EC 1.1.1.42). Catalysed by isocitrate dehydrogenase: icd (NIES2098_42360).
  Oxalosuccinate <=> 2-Oxoglutarate. Oxalosuccinate <=> 2-Oxoglutarate + CO2 (R00268, EC 1.1.1.42). Catalysed by isocitrate dehydrogenase: icd.
  alpha-D-Glucose 6-phosphate <=> beta-D-Glucose 6-phosphate (R02739, EC 5.3.1.9). Catalysed by glucose-6-phosphate isomerase: NIES2098_61340.
  beta-D-Glucose 6-phosphate <=> D-Glucono-1,5-lactone 6-phosphate. beta-D-Glucose 6-phosphate + NADP+ <=> D-Glucono-1,5-lactone 6-phosphate + NADPH + H+ (R02736, EC 1.1.1.363, 1.1.1.49). Catalysed by glucose-6-phosphate 1-dehydrogenase: zwf (NIES2098_37120), NIES2098_59380.
  D-Glucono-1,5-lactone 6-phosphate <=> 6-Phospho-D-gluconate. D-Glucono-1,5-lactone 6-phosphate + H2O <=> 6-Phospho-D-gluconate (R02035, EC 3.1.1.31). Catalysed by 6-phosphogluconolactonase: NIES2098_22230.
  6-Phospho-D-gluconate <=> D-Ribulose 5-phosphate. 6-Phospho-D-gluconate + NADP+ <=> D-Ribulose 5-phosphate + CO2 + NADPH + H+ (R01528, EC 1.1.1.44). Catalysed by 6-phosphogluconate dehydrogenase: NIES2098_21820.
  6-Phospho-D-gluconate <=> D-Ribulose 5-phosphate. 6-Phospho-D-gluconate + NAD+ <=> D-Ribulose 5-phosphate + CO2 + NADH + H+ (R10221, EC 1.1.1.343). Catalysed by 6-phosphogluconate dehydrogenase: NIES2098_21820.
  beta-D-Glucose 6-phosphate <=> D-Glucono-1,5-lactone 6-phosphate. beta-D-Glucose 6-phosphate + NAD+ <=> D-Glucono-1,5-lactone 6-phosphate + NADH + H+ (R10907, EC 1.1.1.363). Catalysed by glucose-6-phosphate 1-dehydrogenase: zwf, NIES2098_59380.
  alpha-D-Glucose 6-phosphate <=> beta-D-Fructose 6-phosphate (R02740, EC 5.3.1.9). Catalysed by glucose-6-phosphate isomerase: NIES2098_61340.
  alpha-D-Glucose 6-phosphate <=> D-Fructose 6-phosphate (R13199, EC 5.3.1.9). Catalysed by glucose-6-phosphate isomerase: NIES2098_61340.
  D-Glucose 6-phosphate <=> D-Glucose. ATP + D-Glucose <=> ADP + D-Glucose 6-phosphate (R00299, EC 2.7.1.2). Catalysed by glucokinase: NIES2098_09420; glucokinase: NIES2098_63330, NIES2098_70850.
  D-Glucono-1,5-lactone <=> D-Gluconic acid. D-Glucono-1,5-lactone + H2O <=> D-Gluconic acid (R01519, EC 3.1.1.17). Catalysed by gluconolactonase: NIES2098_31660, NIES2098_37860.
  D-Gluconic acid <=> 6-Phospho-D-gluconate. ATP + D-Gluconic acid <=> ADP + 6-Phospho-D-gluconate (R01737, EC 2.7.1.12). Catalysed by gluconokinase: NIES2098_40470.
  D-Glucose 6-phosphate <=> D-Fructose 6-phosphate (R00771, EC 5.3.1.9). Catalysed by glucose-6-phosphate isomerase: NIES2098_61340.
  1D-myo-Inositol 3-phosphate <=> myo-Inositol. 1D-myo-Inositol 3-phosphate + H2O <=> myo-Inositol + Orthophosphate (R01187, EC 3.1.3.25). Catalysed by myo-inositol-1(or 4)-monophosphatase: NIES2098_12260, NIES2098_53880.
  Starch <=> D-Glucose 1-phosphate. Starch + Orthophosphate <=> Amylose + D-Glucose 1-phosphate (R02111, EC 2.4.1.1). Catalysed by glycogen phosphorylase: NIES2098_35000, NIES2098_56980; 4-alpha-glucanotransferase: NIES2098_22330.
  Starch <=> Maltose + Dextrin. Starch <=> Dextrin + Maltose (R02112, EC 3.2.1.133). Catalysed by cyclomaltodextrinase / maltogenic alpha-amylase / neopullulanase: NIES2098_57540.
  Maltodextrin <=> Maltose. Maltodextrin + H2O <=> Maltose (R11262, EC 3.2.1.133). Catalysed by cyclomaltodextrinase / maltogenic alpha-amylase / neopullulanase: NIES2098_57540.
  alpha,alpha-Trehalose <=> D-Glucose. alpha,alpha-Trehalose + H2O <=> 2 D-Glucose (R00010, EC 3.2.1.28). Catalysed by alpha,alpha-trehalase: NIES2098_37830.
  L-Homoserine <=> O-Succinyl-L-homoserine. Succinyl-CoA + L-Homoserine <=> CoA + O-Succinyl-L-homoserine (R01777, EC 2.3.1.46). Catalysed by homoserine O-acetyltransferase/O-succinyltransferase: NIES2098_19860.
  Succinate <=> Succinyl-CoA. ATP + Succinate + CoA <=> ADP + Orthophosphate + Succinyl-CoA (R00405, EC 6.2.1.5). Catalysed by succinyl-CoA synthetase alpha subunit: NIES2098_02250; succinyl-CoA synthetase beta subunit: NIES2098_02240.
  Succinate <=> Fumarate. Quinone + Succinate <=> Hydroquinone + Fumarate (R02164, EC 1.3.5.1). Catalysed by succinate dehydrogenase flavoprotein subunit: NIES2098_68270; succinate dehydrogenase iron-sulfur subunit: NIES2098_59990; succinate dehydrogenase cytochrome b subunit: NIES2098_27080.
  L-Threonine <=> Glycine. L-Threonine <=> Glycine + Acetaldehyde (R00751, EC 4.1.2.48). Catalysed by threonine aldolase: NIES2098_22130.
  L-Threonine <=> 2-Oxobutanoate. L-Threonine <=> 2-Oxobutanoate + Ammonia (R00996, EC 4.3.1.19). Catalysed by threonine dehydratase: NIES2098_45810.
  gamma-Carotene <=> Chlorobactene. gamma-Carotene + 2 Acceptor <=> Chlorobactene + 2 Reduced acceptor (R07541, EC 1.3.99.39). Catalysed by carotenoid phi-ring synthase / carotenoid chi-ring synthase: NIES2098_25750.
  (2'S)-Deoxymyxol 2'-alpha-L-fucoside <=> (3R,2'S)-Myxol 2'-alpha-L-fucoside (R07556, EC 1.14.13.-). Catalysed by beta-carotene hydroxylase: NIES2098_54070.
  (3R,2'S)-Myxol 2'-alpha-L-fucoside <=> (3S,2'S)-4-Ketomyxol 2'-alpha-L-fucoside. (3R,2'S)-Myxol 2'-alpha-L-fucoside + 2 Reduced acceptor + 2 Oxygen <=> (3S,2'S)-4-Ketomyxol 2'-alpha-L-fucoside + 2 Acceptor + 3 H2O (R07557, EC 1.14.99.64). Catalysed by beta-carotene/zeaxanthin 4-ketolase: NIES2098_00100, NIES2098_59210.
  Geranyl diphosphate <=> all-trans-Nonaprenyl diphosphate. Geranyl diphosphate + 7 Isopentenyl diphosphate <=> all-trans-Nonaprenyl diphosphate + 7 Diphosphate (R09250, EC 2.5.1.84). Catalysed by all-trans-nonaprenyl-diphosphate synthase: NIES2098_47760.
  beta-Carotene <=> Echinenone (R12179). Catalysed by beta-carotene ketolase (CrtO type): NIES2098_05370.
  Links Echinenone and 3'-Hydroxyechinenone. Echinenone + 2 Reduced ferredoxin + H+ + Oxygen <=> 3'-Hydroxyechinenone + 2 Oxidized ferredoxin + H2O (R07561, EC 1.14.13.-). Catalysed by beta-carotene hydroxylase: NIES2098_54070.
  Links 3'-Hydroxyechinenone and Phoenicoxanthin. 3'-Hydroxyechinenone + 2 Reduced acceptor + 2 Oxygen <=> Phoenicoxanthin + 2 Acceptor + 3 H2O (R07566, EC 1.14.99.64). Catalysed by beta-carotene/zeaxanthin 4-ketolase: NIES2098_00100, NIES2098_59210.
  Adonixanthin <=> Astaxanthin. Adonixanthin + 2 Reduced acceptor + 2 Oxygen <=> Astaxanthin + 2 Acceptor + 3 H2O (R07573, EC 1.14.99.64). Catalysed by beta-carotene/zeaxanthin 4-ketolase: NIES2098_00100, NIES2098_59210.
  3-Hydroxyechinenone <=> Phoenicoxanthin. 3-Hydroxyechinenone + 2 Reduced acceptor + 2 Oxygen <=> Phoenicoxanthin + 2 Acceptor + 3 H2O (R07567, EC 1.14.99.63). Catalysed by beta-carotene/zeaxanthin 4-ketolase: NIES2098_00100, NIES2098_59210.
  Echinenone <=> Canthaxanthin (R12180). Catalysed by beta-carotene ketolase (CrtO type): NIES2098_05370.
  Zeaxanthin <=> Adonixanthin. Zeaxanthin + 2 Reduced acceptor + 2 Oxygen <=> Adonixanthin + 2 Acceptor + 3 H2O (R07571, EC 1.14.99.64). Catalysed by beta-carotene/zeaxanthin 4-ketolase: NIES2098_00100, NIES2098_59210.
  Zeaxanthin <=> Zeaxanthin diglucoside. Zeaxanthin + 2 UDP-glucose <=> Zeaxanthin diglucoside + 2 UDP (R07574, EC 2.4.1.276). Catalysed by zeaxanthin glucosyltransferase: NIES2098_67790.
  Links beta-Cryptoxanthin and 3'-Hydroxyechinenone. beta-Cryptoxanthin + 2 Reduced acceptor + 2 Oxygen <=> 3'-Hydroxyechinenone + 2 Acceptor + 3 H2O (R07564, EC 1.14.99.63). Catalysed by beta-carotene/zeaxanthin 4-ketolase: NIES2098_00100, NIES2098_59210.
  beta-Cryptoxanthin <=> 3-Hydroxyechinenone. beta-Cryptoxanthin + 2 Reduced acceptor + 2 Oxygen <=> 3-Hydroxyechinenone + 2 Acceptor + 3 H2O (R07565, EC 1.14.99.64). Catalysed by beta-carotene/zeaxanthin 4-ketolase: NIES2098_00100, NIES2098_59210.
  Penicillin <=> 6-Aminopenicillanate. Penicillin + H2O <=> Carboxylate + 6-Aminopenicillanate (R02170, EC 3.5.1.11). Catalysed by penicillin G amidase: NIES2098_07450.
  Penicillin <=> Penicilloic acid. Penicillin + H2O <=> Penicilloic acid (R06363, EC 3.5.2.6). Catalysed by beta-lactamase class A: NIES2098_07500, NIES2098_17930.
  Fe-coproporphyrin III <=> Coproporphyrin III. Fe-coproporphyrin III + 2 H+ <=> Coproporphyrin III + Fe2+ (R11329, EC 4.99.1.9). Catalysed by protoporphyrin/coproporphyrin ferrochelatase: NIES2098_29560, NIES2098_46180.
  Aminofructose 6-phosphate <=> Iminoerythrose 4-phosphate. Aminofructose 6-phosphate + D-Ribose 5-phosphate <=> Iminoerythrose 4-phosphate + Sedoheptulose 7-phosphate (R06590, EC 2.2.1.1). Catalysed by transketolase: NIES2098_27050, NIES2098_36640.
  Cadaverine <=> 5-Aminopentanal. Cadaverine + H2O + Oxygen <=> 5-Aminopentanal + Ammonia + Hydrogen peroxide (R06740, EC 1.4.3.21). Catalysed by primary-amine oxidase: NIES2098_49990.
  AMP <=> ADP. ATP + AMP <=> 2 ADP (R00127, EC 2.7.4.3). Catalysed by adenylate kinase: NIES2098_04220, NIES2098_39770.
  IMP <=> 1-(5'-Phosphoribosyl)-5-formamido-4-imidazolecarboxamide. IMP + H2O <=> 1-(5'-Phosphoribosyl)-5-formamido-4-imidazolecarboxamide (R01127, EC 3.5.4.10). Catalysed by phosphoribosylaminoimidazolecarboxamide formyltransferase / IMP cyclohydrolase: purH (NIES2098_39140).
  IMP <=> Xanthosine 5'-phosphate. IMP + NAD+ + H2O <=> Xanthosine 5'-phosphate + NADH + H+ (R01130, EC 1.1.1.205). Catalysed by IMP dehydrogenase: NIES2098_59010.
  Xanthosine 5'-phosphate <=> Xanthosine. Xanthosine 5'-phosphate + H2O <=> Xanthosine + Orthophosphate (R02719, EC 3.1.3.5). Catalysed by 5'/3'-nucleotidase: NIES2098_50920, NIES2098_63720.
  L-Asparagine <=> L-Aspartate. L-Asparagine + H2O <=> L-Aspartate + Ammonia (R00485, EC 3.5.1.1). Catalysed by L-asparaginase: NIES2098_04540; L-asparaginase / beta-aspartyl-peptidase: NIES2098_00130, NIES2098_51060.
  Sulfate <=> Adenylyl sulfate. ATP + Sulfate <=> Diphosphate + Adenylyl sulfate (R00529, EC 2.7.7.4). Catalysed by sulfate adenylyltransferase: sat (NIES2098_43200).
  L-Asparagine <=> L-Aspartate. ATP + L-Aspartate + L-Glutamine + H2O <=> AMP + Diphosphate + L-Asparagine + L-Glutamate (R00578, EC 6.3.5.4). Catalysed by asparagine synthase (glutamine-hydrolysing): NIES2098_18710, NIES2098_18750.
  (S)-Lactate <=> Pyruvate. (S)-Lactate + NAD+ <=> Pyruvate + NADH + H+ (R00703, EC 1.1.1.27). Catalysed by L-lactate dehydrogenase: NIES2098_31080.
  Ethanol <=> Acetaldehyde. Ethanol + NAD+ <=> Acetaldehyde + NADH + H+ (R00754, EC 1.1.1.1). Catalysed by S-(hydroxymethyl)glutathione dehydrogenase / alcohol dehydrogenase: NIES2098_17270; alcohol dehydrogenase, propanol-preferring: NIES2098_19480.
  5-Phosphoribosylamine <=> 5-Phospho-alpha-D-ribose 1-diphosphate. 5-Phosphoribosylamine + Diphosphate + L-Glutamate <=> L-Glutamine + 5-Phospho-alpha-D-ribose 1-diphosphate + H2O (R01072, EC 2.4.2.14). Catalysed by amidophosphoribosyltransferase: NIES2098_68040.
  alpha-D-Glucose <=> beta-D-Glucose (R01602, EC 5.1.3.3). Catalysed by aldose 1-epimerase: mro (NIES2098_62780).
  beta-D-Glucose <=> beta-D-Glucose 6-phosphate. ATP + beta-D-Glucose <=> ADP + beta-D-Glucose 6-phosphate (R01600, EC 2.7.1.2). Catalysed by glucokinase: NIES2098_09420; glucokinase: NIES2098_63330, NIES2098_70850.
  beta-D-Glucose <=> beta-D-Glucose 6-phosphate. Polyphosphate + beta-D-Glucose <=> Polyphosphate + beta-D-Glucose 6-phosphate (R02187, EC 2.7.1.63). Catalysed by polyphosphate glucokinase: NIES2098_09940.
  alpha-D-Glucose <=> alpha-D-Glucose 6-phosphate. ATP + alpha-D-Glucose <=> ADP + alpha-D-Glucose 6-phosphate (R01786, EC 2.7.1.2). Catalysed by glucokinase: NIES2098_09420; glucokinase: NIES2098_63330, NIES2098_70850.
  alpha-D-Glucose <=> alpha-D-Glucose 6-phosphate. Polyphosphate + alpha-D-Glucose <=> Polyphosphate + alpha-D-Glucose 6-phosphate (R02189, EC 2.7.1.63). Catalysed by polyphosphate glucokinase: NIES2098_09940.
  N-Acetylornithine <=> N-Acetyl-L-glutamate 5-semialdehyde. N-Acetylornithine + 2-Oxoglutarate <=> N-Acetyl-L-glutamate 5-semialdehyde + L-Glutamate (R02283, EC 2.6.1.11). Catalysed by acetylornithine/N-succinyldiaminopimelate aminotransferase: NIES2098_15390.
  Bilirubin <=> Biliverdin. Bilirubin + NAD+ <=> Biliverdin + NADH + H+ (R02391, EC 1.3.1.24). Catalysed by biliverdin reductase: NIES2098_43910.
  Bilirubin <=> Biliverdin. Bilirubin + NADP+ <=> Biliverdin + NADPH + H+ (R02393, EC 1.3.1.24). Catalysed by biliverdin reductase: NIES2098_43910.
  Prunasin <=> Mandelonitrile. Prunasin + H2O <=> Mandelonitrile + D-Glucose (R02558, EC 3.2.1.21). Catalysed by beta-glucosidase: NIES2098_19990.
  Prunasin <=> Amygdalin. Prunasin + D-Glucose <=> Amygdalin + H2O (R02985, EC 3.2.1.21). Catalysed by beta-glucosidase: NIES2098_19990.
  5-Phosphoribosylamine <=> 5'-Phosphoribosylglycinamide. ATP + 5-Phosphoribosylamine + Glycine <=> ADP + Orthophosphate + 5'-Phosphoribosylglycinamide (R04144, EC 6.3.4.13). Catalysed by phosphoribosylamine---glycine ligase: NIES2098_12460.
  5'-Phosphoribosylglycinamide <=> 5'-Phosphoribosyl-N-formylglycinamide. 10-Formyltetrahydrofolate + 5'-Phosphoribosylglycinamide <=> Tetrahydrofolate + 5'-Phosphoribosyl-N-formylglycinamide (R04325, EC 2.1.2.2). Catalysed by phosphoribosylglycinamide formyltransferase 1: NIES2098_22040.
  5'-Phosphoribosyl-N-formylglycinamide <=> 2-(Formamido)-N1-(5'-phosphoribosyl)acetamidine. ATP + 5'-Phosphoribosyl-N-formylglycinamide + L-Glutamine + H2O <=> ADP + Orthophosphate + 2-(Formamido)-N1-(5'-phosphoribosyl)acetamidine + L-Glutamate (R04463, EC 6.3.5.3). Catalysed by phosphoribosylformylglycinamidine synthase subunit PurS: NIES2098_57910; phosphoribosylformylglycinamidine synthase subunit PurQ / glutaminase: NIES2098_57920; phosphoribosylformylglycinamidine synthase subunit PurL: NIES2098_68050.
  2-(Formamido)-N1-(5'-phosphoribosyl)acetamidine <=> Aminoimidazole ribotide. ATP + 2-(Formamido)-N1-(5'-phosphoribosyl)acetamidine <=> ADP + Orthophosphate + Aminoimidazole ribotide (R04208, EC 6.3.3.1). Catalysed by phosphoribosylformylglycinamidine cyclo-ligase: NIES2098_20640.
  Aminoimidazole ribotide <=> 5-Carboxyamino-1-(5-phospho-D-ribosyl)imidazole. ATP + Aminoimidazole ribotide + HCO3- <=> ADP + Orthophosphate + 5-Carboxyamino-1-(5-phospho-D-ribosyl)imidazole (R07404, EC 6.3.4.18). Catalysed by 5-(carboxyamino)imidazole ribonucleotide synthase: NIES2098_29800.
  5-Carboxyamino-1-(5-phospho-D-ribosyl)imidazole <=> 1-(5-Phospho-D-ribosyl)-5-amino-4-imidazolecarboxylate (R07405, EC 5.4.99.18). Catalysed by 5-(carboxyamino)imidazole ribonucleotide mutase: NIES2098_08470.
  1-(5-Phospho-D-ribosyl)-5-amino-4-imidazolecarboxylate <=> 1-(5'-Phosphoribosyl)-5-amino-4-(N-succinocarboxamide)-imidazole. ATP + 1-(5-Phospho-D-ribosyl)-5-amino-4-imidazolecarboxylate + L-Aspartate <=> ADP + Orthophosphate + 1-(5'-Phosphoribosyl)-5-amino-4-(N-succinocarboxamide)-imidazole (R04591, EC 6.3.2.6). Catalysed by phosphoribosylaminoimidazole-succinocarboxamide synthase: NIES2098_20910.
  1-(5'-Phosphoribosyl)-5-amino-4-(N-succinocarboxamide)-imidazole <=> 1-(5'-Phosphoribosyl)-5-amino-4-imidazolecarboxamide. 1-(5'-Phosphoribosyl)-5-amino-4-(N-succinocarboxamide)-imidazole <=> Fumarate + 1-(5'-Phosphoribosyl)-5-amino-4-imidazolecarboxamide (R04559, EC 4.3.2.2). Catalysed by adenylosuccinate lyase: NIES2098_46150.
  1-(5'-Phosphoribosyl)-5-amino-4-imidazolecarboxamide <=> 1-(5'-Phosphoribosyl)-5-formamido-4-imidazolecarboxamide. 10-Formyltetrahydrofolate + 1-(5'-Phosphoribosyl)-5-amino-4-imidazolecarboxamide <=> Tetrahydrofolate + 1-(5'-Phosphoribosyl)-5-formamido-4-imidazolecarboxamide (R04560, EC 2.1.2.3). Catalysed by phosphoribosylaminoimidazolecarboxamide formyltransferase / IMP cyclohydrolase: purH.
  5'-Phosphoribosylglycinamide <=> 5'-Phosphoribosyl-N-formylglycinamide. Formate + ATP + 5'-Phosphoribosylglycinamide <=> ADP + Orthophosphate + 5'-Phosphoribosyl-N-formylglycinamide (R06974, EC 6.3.1.21). Catalysed by phosphoribosylglycinamide formyltransferase 2: NIES2098_51650.
  Chlorophyllide <=> Protochlorophyllide. Chlorophyllide + NADP+ <=> Protochlorophyllide + NADPH + H+ (R03845, EC 1.3.1.33). Catalysed by protochlorophyllide reductase: NIES2098_28450.
  Chlorophyllide <=> Protochlorophyllide. Chlorophyllide + Oxidized ferredoxin + 2 ADP + 2 Orthophosphate <=> Protochlorophyllide + Reduced ferredoxin + 2 ATP + 2 H2O (R06282, EC 1.3.7.7). Catalysed by light-independent protochlorophyllide reductase subunit L: chlL (NIES2098_58500); light-independent protochlorophyllide reductase subunit N: NIES2098_58480; light-independent protochlorophyllide reductase subunit B: NIES2098_46210.
  Chlorophyllide <=> Chlorophyll a. Chlorophyllide + Phytyl diphosphate <=> Chlorophyll a + Diphosphate (R06284, EC 2.5.1.62). Catalysed by chlorophyll/bacteriochlorophyll a synthase: chlG (NIES2098_53920).
  Chlorophyllide b <=> Chlorophyll b. Chlorophyllide b + Phytyl diphosphate <=> Chlorophyll b + Diphosphate (R09067, EC 2.5.1.62). Catalysed by chlorophyll/bacteriochlorophyll a synthase: chlG.
  Bacteriochlorophyllide a <=> Geranylgeranyl bacteriochlorophyllide a. Geranylgeranyl diphosphate + Bacteriochlorophyllide a <=> Geranylgeranyl bacteriochlorophyllide a + Diphosphate (R11514, EC 2.5.1.133). Catalysed by chlorophyll/bacteriochlorophyll a synthase: chlG.
  Divinyl chlorophyllide a <=> Divinylprotochlorophyllide. Divinyl chlorophyllide a + NADP+ <=> Divinylprotochlorophyllide + NADPH + H+ (R06286, EC 1.3.1.33). Catalysed by protochlorophyllide reductase: NIES2098_28450.
  Diplopterol <=> Squalene. Squalene + H2O <=> Diplopterol (R07323, EC 4.2.1.129). Catalysed by squalene-hopene/tetraprenyl-beta-curcumene cyclase: NIES2098_01140.
  Bacteriochlorophyll a <=> Geranylgeranyl bacteriochlorophyllide a. Bacteriochlorophyll a + 3 NADP+ <=> Geranylgeranyl bacteriochlorophyllide a + 3 NADPH + 3 H+ (R11226, EC 1.3.1.111). Catalysed by geranylgeranyl diphosphate/geranylgeranyl-bacteriochlorophyllide a reductase: NIES2098_01640.
  UDP-glucose <=> D-Glucose 1-phosphate. UTP + D-Glucose 1-phosphate <=> Diphosphate + UDP-glucose (R00289, EC 2.7.7.9). Catalysed by UTP--glucose-1-phosphate uridylyltransferase: NIES2098_23880.
  D-Fructose <=> D-Fructose 6-phosphate. ATP + D-Fructose <=> ADP + D-Fructose 6-phosphate (R00760, EC 2.7.1.4). Catalysed by fructokinase: NIES2098_19930.
  UDP-glucose <=> Sucrose 6'-phosphate. UDP-glucose + D-Fructose 6-phosphate <=> UDP + Sucrose 6'-phosphate (R00766, EC 2.4.1.14). Catalysed by sucrose-phosphate synthase: NIES2098_03320, sps (NIES2098_11100).
  Sucrose 6'-phosphate <=> Sucrose. Sucrose 6'-phosphate + H2O <=> Sucrose + Orthophosphate (R00805, EC 3.1.3.24). Catalysed by sucrose-6-phosphatase: NIES2098_71860.
  Sucrose <=> D-Fructose. Sucrose + H2O <=> D-Fructose + D-Glucose (R00801, EC 3.2.1.20). Catalysed by alpha-glucosidase: NIES2098_15420, NIES2098_38310.
  Sucrose <=> UDP-glucose. UDP-glucose + D-Fructose <=> UDP + Sucrose (R00806, EC 2.4.1.13). Catalysed by sucrose synthase: NIES2098_43090, NIES2098_44440.
  Links UDP-glucose and UDP-6-sulfoquinovose. UDP-glucose + Sulfite <=> UDP-6-sulfoquinovose + H2O (R05775, EC 3.13.1.1). Catalysed by UDP-sulfoquinovose synthase: NIES2098_20970.
  Prephytoene diphosphate <=> all-trans-Phytoene + Diphosphate (R07270, EC 2.5.1.32). Catalysed by 15-cis-phytoene synthase: pys.
  Enzyme N6-(dihydrolipoyl)lysine + NAD+ <=> Enzyme N6-(lipoyl)lysine + NADH + H+ (R07618, EC 1.8.1.4). Catalysed by dihydrolipoyl dehydrogenase: NIES2098_12160.

Other genes on the map
  NIES2098_62250: fatty acid/phospholipid synthesis protein PlsX [K03621; EC 2.3.1.274]

This pathway is Biosynthesis of secondary metabolites - Calothrix sp. NIES-2098.
KEGG pathway caln01110

Modules complete in this genome
  Lysine biosynthesis, DAP aminotransferase pathway, aspartate => lysine (M00527)
  Cysteine biosynthesis, serine => cysteine (M00021)
  Tryptophan biosynthesis, chorismate => tryptophan (M00023)
  C10-C20 isoprenoid biosynthesis, bacteria (M00364)
  Threonine biosynthesis, aspartate => homoserine => threonine (M00018)
  Heme biosynthesis, plants and bacteria, glutamate => heme (M00121)
  C5 isoprenoid biosynthesis, non-mevalonate pathway (M00096)
  Lycopene biosynthesis, geranylgeranyl-PP => lycopene (M00097)
  Trehalose biosynthesis, D-glucose-1P => trehalose (M00565)
  Leucine biosynthesis, 2-oxoisovalerate => 2-oxoisocaproate (M00432)
  dTDP-L-Rha biosynthesis, Glc-1P => dTDP-L-Rha (M00793)
  Phylloquinone biosynthesis, chorismate (+ phytyl-PP) => phylloquinol (M00932)
  Ornithine-ammonia cycle (M00978)
  Zeaxanthin biosynthesis, lycopene => beta-carotene => zeaxanthin (M01045)

Related pathways
  Glycolysis / Gluconeogenesis; Citrate cycle (TCA cycle); Pentose phosphate pathway; Ascorbate and aldarate metabolism; Steroid biosynthesis; Ubiquinone and other terpenoid-quinone biosynthesis; Arginine biosynthesis; Purine metabolism; Alanine, aspartate and glutamate metabolism; Glycine, serine and threonine metabolism; Monobactam biosynthesis; Cysteine and methionine metabolism; Valine, leucine and isoleucine degradation; Valine, leucine and isoleucine biosynthesis; Lysine biosynthesis; Penicillin and cephalosporin biosynthesis; Carbapenem biosynthesis; Histidine metabolism; Tryptophan metabolism; Phenylalanine, tyrosine and tryptophan biosynthesis; Novobiocin biosynthesis; Cyanoamino acid metabolism; Starch and sucrose metabolism; Streptomycin biosynthesis; Polyketide sugar unit biosynthesis; Acarbose and validamycin biosynthesis; Glycerolipid metabolism; Glycerophospholipid metabolism; alpha-Linolenic acid metabolism; Glyoxylate and dicarboxylate metabolism; Butanoate metabolism; Riboflavin metabolism; Pantothenate and CoA biosynthesis; Porphyrin metabolism; Terpenoid backbone biosynthesis; Carotenoid biosynthesis; Sesquiterpenoid and triterpenoid biosynthesis; Biosynthesis of various plant secondary metabolites; Biosynthesis of vancomycin group antibiotics
